Model Exported from COBRA Toolbox (emilpaulitz/PCM): MetaCyc:L-arginine degradation VI (arginase 2 pathway)
Organism: an organism or community that the file does not name
4 reactions and 1 gene.

1. L-ornithine:2-oxo-acid aminotransferase
   alpha-Ketoglutarate, 2-Oxoglutarate + L-Ornithine + H+, proton -> Glutamate + L-glutamic  (chloroplast)
   Genes: ATAre_2_3G58200
   Note: Evidence and GPR from Uniprot or BRENDA

2. L-ornithine:2-oxo-acid aminotransferase (reversible)
   Glutamate + L-glutamic -> alpha-Ketoglutarate, 2-Oxoglutarate + L-Ornithine + H+, proton  (chloroplast)
   Genes: ATAre_2_3G58200
   Note: Evidence and GPR from Uniprot or BRENDA

3. (spontaneous) (reversible)
   H2O, water + H+, proton + (S)-1-pyrroline-5-carboxylate -> L-glutamic  (chloroplast)

4. (spontaneous)
   L-glutamic -> H2O, water + H+, proton + (S)-1-pyrroline-5-carboxylate  (chloroplast)